Pathway: Chloroalkane and chloroalkene degradation - Saccharolobus solfataricus SARC-C
KEGG pathway ssof00625
Organism: Saccharolobus solfataricus SARC-C (Prokaryotes > Archaea > Thermoproteota > Saccharolobus)
Genes are placed on KEGG's reference pathway by orthology. The organism may not use every step.
Class: Metabolism > Xenobiotics biodegradation and metabolism

## Reactions
Chloroacetic acid => Glycolate. Chloroacetic acid + H2O <=> Glycolate + Hydrochloric acid (R05287, EC 3.8.1.2). Catalysed by 2-haloacid dehalogenase: SULC_2157.
trans-3-Chloro-2-propene-1-ol => trans-3-Chloroallyl aldehyde. trans-3-Chloro-2-propene-1-ol + NAD+ <=> trans-3-Chloroallyl aldehyde + NADH + H+ (R05233, EC 1.1.1.1). Catalysed by alcohol dehydrogenase, propanol-preferring: SULC_0303, SULC_0334.
cis-3-Chloro-2-propene-1-ol => cis-3-Chloroallyl aldehyde. cis-3-Chloro-2-propene-1-ol + NAD+ <=> cis-3-Chloroallyl aldehyde + NADH + H+ (R05234, EC 1.1.1.1). Catalysed by alcohol dehydrogenase, propanol-preferring: SULC_0303, SULC_0334.
